modelPP_PHO (edkerk/pcSecYeastSpecies): Reactions with no subsystem (part 20 of 129)
Organism: Komagataella phaffii GS115
18092 reactions and 849 genes.

3278. PAS_chr1-1_0437_GPI_G6_COPII_GPI_ERGL1C_sec_Sec12p_Sar1p_Sec23p_Sec24p_Emp24p_Erp1p_Erp2p_Erv25p_Bos1p_Bet1p_complex Pre budding complex forming for GPI-anchored proteins (PAS_chr1-1_0437_COPII_GPI_ERGL1C_sec_Sec12p_Sar1p_Sec23p_Sec24p_Emp24p_Erp1p_Erp2p_Erv25p_Bos1p_Bet1p_complex)
   H2O + GTP + PAS_chr1-1_0437_GPI_G6 => Phosphate + H+ + GDP + PAS_chr1-1_0437_GPI_G6_GPI_G1_COP  (endoplasmic reticulum)

3279. PAS_chr1-1_0437_GPI_G6_COPII_GPI_ERGL1C_sec_Sec12p_Sar1p_Shl23p_Lst1p_Emp24p_Erp1p_Erp2p_Erv25p_Bos1p_Bet1p_complex Pre budding complex forming for GPI-anchored proteins (PAS_chr1-1_0437_COPII_GPI_ERGL1C_sec_Sec12p_Sar1p_Shl23p_Lst1p_Emp24p_Erp1p_Erp2p_Erv25p_Bos1p_Bet1p_complex)
   H2O + GTP + PAS_chr1-1_0437_GPI_G6 => Phosphate + H+ + GDP + PAS_chr1-1_0437_GPI_G6_GPI_G1_COP  (endoplasmic reticulum)

3280. PAS chr4 0953 GPI G6 sec Ubc6p Ubc7p Hrd1p Hrd3p Der1p complex (PAS_chr4_0953_ERADM_sec_Ubc6p_Ubc7p_Hrd1p_Hrd3p_Der1p_complex)
   PAS_chr4_0953_GPI_G6_misf_G4 => PAS_chr4_0953_GPI_G6_misf_G5  (endoplasmic reticulum)

3281. PAS chr4 0953 GPI G6 ERADM2 sec Ubc6p Ubc7p Doa10p complex (PAS_chr4_0953_ERADM2_sec_Ubc6p_Ubc7p_Doa10p_complex)
   PAS_chr4_0953_GPI_G6_misf_G4 => PAS_chr4_0953_GPI_G6_misf_G5  (endoplasmic reticulum)

3282. PAS chr4 0953 GPI G6 cycle accumulation (PAS_chr4_0953_cycle_accumulation)
   PAS_chr4_0953_GPI_G6_misf => PAS_chr4_0953_GPI_G6_misf2  (endoplasmic reticulum)

3283. PAS chr4 0953 GPI G6 cycle accumulation sec acc kar2p complex (PAS_chr4_0953_cycle_accumulation_sec_acc_Kar2p_complex)
   30 ATP + 30 H2O + PAS_chr4_0953_GPI_G6_misf2 => 30 ADP + 30 Phosphate + 30 H+ + PAS_chr4_0953_GPI_G6_misfolding_acc  (endoplasmic reticulum)

3284. PAS_chr4_0953_GPI_G6_COPII_GPI_ERGL1C_sec_Sec12p_Sar1p_Sec23p_Sec24p_Emp24p_Erp1p_Erp2p_Erv25p_Bos1p_Bet1p_complex Pre budding complex forming for GPI-anchored proteins (PAS_chr4_0953_COPII_GPI_ERGL1C_sec_Sec12p_Sar1p_Sec23p_Sec24p_Emp24p_Erp1p_Erp2p_Erv25p_Bos1p_Bet1p_complex)
   H2O + GTP + PAS_chr4_0953_GPI_G6 => Phosphate + H+ + GDP + PAS_chr4_0953_GPI_G6_GPI_G1_COP  (endoplasmic reticulum)

3285. PAS_chr4_0953_GPI_G6_COPII_GPI_ERGL1C_sec_Sec12p_Sar1p_Shl23p_Lst1p_Emp24p_Erp1p_Erp2p_Erv25p_Bos1p_Bet1p_complex Pre budding complex forming for GPI-anchored proteins (PAS_chr4_0953_COPII_GPI_ERGL1C_sec_Sec12p_Sar1p_Shl23p_Lst1p_Emp24p_Erp1p_Erp2p_Erv25p_Bos1p_Bet1p_complex)
   H2O + GTP + PAS_chr4_0953_GPI_G6 => Phosphate + H+ + GDP + PAS_chr4_0953_GPI_G6_GPI_G1_COP  (endoplasmic reticulum)

3286. PAS chr4 0610 GPI G6 sec Ubc6p Ubc7p Hrd1p Hrd3p Der1p complex (PAS_chr4_0610_ERADM_sec_Ubc6p_Ubc7p_Hrd1p_Hrd3p_Der1p_complex)
   PAS_chr4_0610_GPI_G6_misf_G4 => PAS_chr4_0610_GPI_G6_misf_G5  (endoplasmic reticulum)

3287. PAS chr4 0610 GPI G6 ERADM2 sec Ubc6p Ubc7p Doa10p complex (PAS_chr4_0610_ERADM2_sec_Ubc6p_Ubc7p_Doa10p_complex)
   PAS_chr4_0610_GPI_G6_misf_G4 => PAS_chr4_0610_GPI_G6_misf_G5  (endoplasmic reticulum)

3288. PAS chr4 0610 GPI G6 cycle accumulation (PAS_chr4_0610_cycle_accumulation)
   PAS_chr4_0610_GPI_G6_misf => PAS_chr4_0610_GPI_G6_misf2  (endoplasmic reticulum)

3289. PAS chr4 0610 GPI G6 cycle accumulation sec acc kar2p complex (PAS_chr4_0610_cycle_accumulation_sec_acc_Kar2p_complex)
   80 ATP + 80 H2O + PAS_chr4_0610_GPI_G6_misf2 => 80 ADP + 80 Phosphate + 80 H+ + PAS_chr4_0610_GPI_G6_misfolding_acc  (endoplasmic reticulum)

3290. PAS_chr4_0610_GPI_G6_COPII_GPI_ERGL1C_sec_Sec12p_Sar1p_Sec23p_Sec24p_Emp24p_Erp1p_Erp2p_Erv25p_Bos1p_Bet1p_complex Pre budding complex forming for GPI-anchored proteins (PAS_chr4_0610_COPII_GPI_ERGL1C_sec_Sec12p_Sar1p_Sec23p_Sec24p_Emp24p_Erp1p_Erp2p_Erv25p_Bos1p_Bet1p_complex)
   H2O + GTP + PAS_chr4_0610_GPI_G6 => Phosphate + H+ + GDP + PAS_chr4_0610_GPI_G6_GPI_G1_COP  (endoplasmic reticulum)

3291. PAS_chr4_0610_GPI_G6_COPII_GPI_ERGL1C_sec_Sec12p_Sar1p_Shl23p_Lst1p_Emp24p_Erp1p_Erp2p_Erv25p_Bos1p_Bet1p_complex Pre budding complex forming for GPI-anchored proteins (PAS_chr4_0610_COPII_GPI_ERGL1C_sec_Sec12p_Sar1p_Shl23p_Lst1p_Emp24p_Erp1p_Erp2p_Erv25p_Bos1p_Bet1p_complex)
   H2O + GTP + PAS_chr4_0610_GPI_G6 => Phosphate + H+ + GDP + PAS_chr4_0610_GPI_G6_GPI_G1_COP  (endoplasmic reticulum)

3292. PAS_chr4_0153_GPI_G6_M9_Survaliancecplx formation of misfoled protein_Yos9p_Hrd3p_Hrd1p_Usa1p_Der1p (PAS_chr4_0153_ERADL_sec_Ubc6p_Ubc7p_Yos9p_Hrd1p_Hrd3p_Der1p_Usa1p_complex)
   PAS_chr4_0153_GPI_G6_M9_misf_G4 => PAS_chr4_0153_GPI_G6_M9_misf_G5  (endoplasmic reticulum)

3293. PAS chr4 0153 GPI G6 M9 cycle accumulation (PAS_chr4_0153_cycle_accumulation)
   PAS_chr4_0153_GPI_G6_M9_misf => PAS_chr4_0153_GPI_G6_M9_misf2  (endoplasmic reticulum)

3294. PAS chr4 0153 GPI G6 M9 cycle accumulation sec acc kar2p complex (PAS_chr4_0153_cycle_accumulation_sec_acc_Kar2p_complex)
   160 ATP + 160 H2O + PAS_chr4_0153_GPI_G6_M9_misf2 => 160 ADP + 160 Phosphate + 160 H+ + PAS_chr4_0153_GPI_G6_M9_misfolding_acc  (endoplasmic reticulum)

3295. PAS_chr3_1236_GPI_G6_Survaliancecplx formation of misfoled protein_Yos9p_Hrd3p_Hrd1p_Usa1p_Der1p (PAS_chr3_1236_ERADL_sec_Ubc6p_Ubc7p_Yos9p_Hrd1p_Hrd3p_Der1p_Usa1p_complex)
   PAS_chr3_1236_GPI_G6_misf_G4 => PAS_chr3_1236_GPI_G6_misf_G5  (endoplasmic reticulum)

3296. PAS chr3 1236 GPI G6 cycle accumulation (PAS_chr3_1236_cycle_accumulation)
   PAS_chr3_1236_GPI_G6_misf => PAS_chr3_1236_GPI_G6_misf2  (endoplasmic reticulum)

3297. PAS chr3 1236 GPI G6 cycle accumulation sec acc kar2p complex (PAS_chr3_1236_cycle_accumulation_sec_acc_Kar2p_complex)
   50 ATP + 50 H2O + PAS_chr3_1236_GPI_G6_misf2 => 50 ADP + 50 Phosphate + 50 H+ + PAS_chr3_1236_GPI_G6_misfolding_acc  (endoplasmic reticulum)

3298. PAS_chr3_1236_GPI_G6_COPII_GPI_ERGL1C_sec_Sec12p_Sar1p_Sec23p_Sec24p_Emp24p_Erp1p_Erp2p_Erv25p_Bos1p_Bet1p_complex Pre budding complex forming for GPI-anchored proteins (PAS_chr3_1236_COPII_GPI_ERGL1C_sec_Sec12p_Sar1p_Sec23p_Sec24p_Emp24p_Erp1p_Erp2p_Erv25p_Bos1p_Bet1p_complex)
   H2O + GTP + PAS_chr3_1236_GPI_G6 => Phosphate + H+ + GDP + PAS_chr3_1236_GPI_G6_GPI_G1_COP  (endoplasmic reticulum)

3299. PAS_chr3_1236_GPI_G6_COPII_GPI_ERGL1C_sec_Sec12p_Sar1p_Shl23p_Lst1p_Emp24p_Erp1p_Erp2p_Erv25p_Bos1p_Bet1p_complex Pre budding complex forming for GPI-anchored proteins (PAS_chr3_1236_COPII_GPI_ERGL1C_sec_Sec12p_Sar1p_Shl23p_Lst1p_Emp24p_Erp1p_Erp2p_Erv25p_Bos1p_Bet1p_complex)
   H2O + GTP + PAS_chr3_1236_GPI_G6 => Phosphate + H+ + GDP + PAS_chr3_1236_GPI_G6_GPI_G1_COP  (endoplasmic reticulum)

3300. PAS chr3 0467 GPI G6 M9 sec Ubc6p Ubc7p Hrd1p Hrd3p Der1p complex (PAS_chr3_0467_ERADM_sec_Ubc6p_Ubc7p_Hrd1p_Hrd3p_Der1p_complex)
   PAS_chr3_0467_GPI_G6_M9_misf_G4 => PAS_chr3_0467_GPI_G6_M9_misf_G5  (endoplasmic reticulum)

3301. PAS chr3 0467 GPI G6 M9 ERADM2 sec Ubc6p Ubc7p Doa10p complex (PAS_chr3_0467_ERADM2_sec_Ubc6p_Ubc7p_Doa10p_complex)
   PAS_chr3_0467_GPI_G6_M9_misf_G4 => PAS_chr3_0467_GPI_G6_M9_misf_G5  (endoplasmic reticulum)

3302. PAS chr3 0467 GPI G6 M9 cycle accumulation (PAS_chr3_0467_cycle_accumulation)
   PAS_chr3_0467_GPI_G6_M9_misf => PAS_chr3_0467_GPI_G6_M9_misf2  (endoplasmic reticulum)

3303. PAS chr3 0467 GPI G6 M9 cycle accumulation sec acc kar2p complex (PAS_chr3_0467_cycle_accumulation_sec_acc_Kar2p_complex)
   130 ATP + 130 H2O + PAS_chr3_0467_GPI_G6_M9_misf2 => 130 ADP + 130 Phosphate + 130 H+ + PAS_chr3_0467_GPI_G6_M9_misfolding_acc  (endoplasmic reticulum)

3304. PAS chr3 0369 GPI G6 sec Ubc6p Ubc7p Hrd1p Hrd3p Der1p complex (PAS_chr3_0369_ERADM_sec_Ubc6p_Ubc7p_Hrd1p_Hrd3p_Der1p_complex)
   PAS_chr3_0369_GPI_G6_misf_G4 => PAS_chr3_0369_GPI_G6_misf_G5  (endoplasmic reticulum)

3305. PAS chr3 0369 GPI G6 ERADM2 sec Ubc6p Ubc7p Doa10p complex (PAS_chr3_0369_ERADM2_sec_Ubc6p_Ubc7p_Doa10p_complex)
   PAS_chr3_0369_GPI_G6_misf_G4 => PAS_chr3_0369_GPI_G6_misf_G5  (endoplasmic reticulum)

3306. PAS chr3 0369 GPI G6 cycle accumulation (PAS_chr3_0369_cycle_accumulation)
   PAS_chr3_0369_GPI_G6_misf => PAS_chr3_0369_GPI_G6_misf2  (endoplasmic reticulum)

3307. PAS chr3 0369 GPI G6 cycle accumulation sec acc kar2p complex (PAS_chr3_0369_cycle_accumulation_sec_acc_Kar2p_complex)
   130 ATP + 130 H2O + PAS_chr3_0369_GPI_G6_misf2 => 130 ADP + 130 Phosphate + 130 H+ + PAS_chr3_0369_GPI_G6_misfolding_acc  (endoplasmic reticulum)

3308. PAS_chr3_0369_GPI_G6_COPII_GPI_ERGL1C_sec_Sec12p_Sar1p_Sec23p_Sec24p_Emp24p_Erp1p_Erp2p_Erv25p_Bos1p_Bet1p_complex Pre budding complex forming for GPI-anchored proteins (PAS_chr3_0369_COPII_GPI_ERGL1C_sec_Sec12p_Sar1p_Sec23p_Sec24p_Emp24p_Erp1p_Erp2p_Erv25p_Bos1p_Bet1p_complex)
   H2O + GTP + PAS_chr3_0369_GPI_G6 => Phosphate + H+ + GDP + PAS_chr3_0369_GPI_G6_GPI_G1_COP  (endoplasmic reticulum)

3309. PAS_chr3_0369_GPI_G6_COPII_GPI_ERGL1C_sec_Sec12p_Sar1p_Shl23p_Lst1p_Emp24p_Erp1p_Erp2p_Erv25p_Bos1p_Bet1p_complex Pre budding complex forming for GPI-anchored proteins (PAS_chr3_0369_COPII_GPI_ERGL1C_sec_Sec12p_Sar1p_Shl23p_Lst1p_Emp24p_Erp1p_Erp2p_Erv25p_Bos1p_Bet1p_complex)
   H2O + GTP + PAS_chr3_0369_GPI_G6 => Phosphate + H+ + GDP + PAS_chr3_0369_GPI_G6_GPI_G1_COP  (endoplasmic reticulum)

3310. PAS_chr3_0306_GPI_G6_Survaliancecplx formation of misfoled protein_Yos9p_Hrd3p_Hrd1p_Usa1p_Der1p (PAS_chr3_0306_ERADL_sec_Ubc6p_Ubc7p_Yos9p_Hrd1p_Hrd3p_Der1p_Usa1p_complex)
   PAS_chr3_0306_GPI_G6_misf_G4 => PAS_chr3_0306_GPI_G6_misf_G5  (endoplasmic reticulum)

3311. PAS chr3 0306 GPI G6 cycle accumulation (PAS_chr3_0306_cycle_accumulation)
   PAS_chr3_0306_GPI_G6_misf => PAS_chr3_0306_GPI_G6_misf2  (endoplasmic reticulum)

3312. PAS chr3 0306 GPI G6 cycle accumulation sec acc kar2p complex (PAS_chr3_0306_cycle_accumulation_sec_acc_Kar2p_complex)
   150 ATP + 150 H2O + PAS_chr3_0306_GPI_G6_misf2 => 150 ADP + 150 Phosphate + 150 H+ + PAS_chr3_0306_GPI_G6_misfolding_acc  (endoplasmic reticulum)

3313. PAS_chr3_0306_GPI_G6_COPII_GPI_ERGL1C_sec_Sec12p_Sar1p_Sec23p_Sec24p_Emp24p_Erp1p_Erp2p_Erv25p_Bos1p_Bet1p_complex Pre budding complex forming for GPI-anchored proteins (PAS_chr3_0306_COPII_GPI_ERGL1C_sec_Sec12p_Sar1p_Sec23p_Sec24p_Emp24p_Erp1p_Erp2p_Erv25p_Bos1p_Bet1p_complex)
   H2O + GTP + PAS_chr3_0306_GPI_G6 => Phosphate + H+ + GDP + PAS_chr3_0306_GPI_G6_GPI_G1_COP  (endoplasmic reticulum)

3314. PAS_chr3_0306_GPI_G6_COPII_GPI_ERGL1C_sec_Sec12p_Sar1p_Shl23p_Lst1p_Emp24p_Erp1p_Erp2p_Erv25p_Bos1p_Bet1p_complex Pre budding complex forming for GPI-anchored proteins (PAS_chr3_0306_COPII_GPI_ERGL1C_sec_Sec12p_Sar1p_Shl23p_Lst1p_Emp24p_Erp1p_Erp2p_Erv25p_Bos1p_Bet1p_complex)
   H2O + GTP + PAS_chr3_0306_GPI_G6 => Phosphate + H+ + GDP + PAS_chr3_0306_GPI_G6_GPI_G1_COP  (endoplasmic reticulum)

3315. PAS_chr3_0291_GPI_G6_Survaliancecplx formation of misfoled protein_Yos9p_Hrd3p_Hrd1p_Usa1p_Der1p (PAS_chr3_0291_ERADL_sec_Ubc6p_Ubc7p_Yos9p_Hrd1p_Hrd3p_Der1p_Usa1p_complex)
   PAS_chr3_0291_GPI_G6_misf_G4 => PAS_chr3_0291_GPI_G6_misf_G5  (endoplasmic reticulum)

3316. PAS chr3 0291 GPI G6 cycle accumulation (PAS_chr3_0291_cycle_accumulation)
   PAS_chr3_0291_GPI_G6_misf => PAS_chr3_0291_GPI_G6_misf2  (endoplasmic reticulum)

3317. PAS chr3 0291 GPI G6 cycle accumulation sec acc kar2p complex (PAS_chr3_0291_cycle_accumulation_sec_acc_Kar2p_complex)
   90 ATP + 90 H2O + PAS_chr3_0291_GPI_G6_misf2 => 90 ADP + 90 Phosphate + 90 H+ + PAS_chr3_0291_GPI_G6_misfolding_acc  (endoplasmic reticulum)

3318. PAS_chr3_0291_GPI_G6_COPII_GPI_ERGL1C_sec_Sec12p_Sar1p_Sec23p_Sec24p_Emp24p_Erp1p_Erp2p_Erv25p_Bos1p_Bet1p_complex Pre budding complex forming for GPI-anchored proteins (PAS_chr3_0291_COPII_GPI_ERGL1C_sec_Sec12p_Sar1p_Sec23p_Sec24p_Emp24p_Erp1p_Erp2p_Erv25p_Bos1p_Bet1p_complex)
   H2O + GTP + PAS_chr3_0291_GPI_G6 => Phosphate + H+ + GDP + PAS_chr3_0291_GPI_G6_GPI_G1_COP  (endoplasmic reticulum)

3319. PAS_chr3_0291_GPI_G6_COPII_GPI_ERGL1C_sec_Sec12p_Sar1p_Shl23p_Lst1p_Emp24p_Erp1p_Erp2p_Erv25p_Bos1p_Bet1p_complex Pre budding complex forming for GPI-anchored proteins (PAS_chr3_0291_COPII_GPI_ERGL1C_sec_Sec12p_Sar1p_Shl23p_Lst1p_Emp24p_Erp1p_Erp2p_Erv25p_Bos1p_Bet1p_complex)
   H2O + GTP + PAS_chr3_0291_GPI_G6 => Phosphate + H+ + GDP + PAS_chr3_0291_GPI_G6_GPI_G1_COP  (endoplasmic reticulum)

3320. PAS chr2-2 0346 GPI G6 sec Ubc6p Ubc7p Hrd1p Hrd3p Der1p complex (PAS_chr2-2_0346_ERADM_sec_Ubc6p_Ubc7p_Hrd1p_Hrd3p_Der1p_complex)
   PAS_chr2-2_0346_GPI_G6_misf_G4 => PAS_chr2-2_0346_GPI_G6_misf_G5  (endoplasmic reticulum)

3321. PAS chr2-2 0346 GPI G6 ERADM2 sec Ubc6p Ubc7p Doa10p complex (PAS_chr2-2_0346_ERADM2_sec_Ubc6p_Ubc7p_Doa10p_complex)
   PAS_chr2-2_0346_GPI_G6_misf_G4 => PAS_chr2-2_0346_GPI_G6_misf_G5  (endoplasmic reticulum)

3322. PAS chr2-2 0346 GPI G6 cycle accumulation (PAS_chr2-2_0346_cycle_accumulation)
   PAS_chr2-2_0346_GPI_G6_misf => PAS_chr2-2_0346_GPI_G6_misf2  (endoplasmic reticulum)

3323. PAS chr2-2 0346 GPI G6 cycle accumulation sec acc kar2p complex (PAS_chr2-2_0346_cycle_accumulation_sec_acc_Kar2p_complex)
   30 ATP + 30 H2O + PAS_chr2-2_0346_GPI_G6_misf2 => 30 ADP + 30 Phosphate + 30 H+ + PAS_chr2-2_0346_GPI_G6_misfolding_acc  (endoplasmic reticulum)

3324. PAS_chr2-2_0346_GPI_G6_COPII_GPI_ERGL1C_sec_Sec12p_Sar1p_Sec23p_Sec24p_Emp24p_Erp1p_Erp2p_Erv25p_Bos1p_Bet1p_complex Pre budding complex forming for GPI-anchored proteins (PAS_chr2-2_0346_COPII_GPI_ERGL1C_sec_Sec12p_Sar1p_Sec23p_Sec24p_Emp24p_Erp1p_Erp2p_Erv25p_Bos1p_Bet1p_complex)
   H2O + GTP + PAS_chr2-2_0346_GPI_G6 => Phosphate + H+ + GDP + PAS_chr2-2_0346_GPI_G6_GPI_G1_COP  (endoplasmic reticulum)

3325. PAS_chr2-2_0346_GPI_G6_COPII_GPI_ERGL1C_sec_Sec12p_Sar1p_Shl23p_Lst1p_Emp24p_Erp1p_Erp2p_Erv25p_Bos1p_Bet1p_complex Pre budding complex forming for GPI-anchored proteins (PAS_chr2-2_0346_COPII_GPI_ERGL1C_sec_Sec12p_Sar1p_Shl23p_Lst1p_Emp24p_Erp1p_Erp2p_Erv25p_Bos1p_Bet1p_complex)
   H2O + GTP + PAS_chr2-2_0346_GPI_G6 => Phosphate + H+ + GDP + PAS_chr2-2_0346_GPI_G6_GPI_G1_COP  (endoplasmic reticulum)

3326. PAS_chr2-2_0160_GPI_G6_M9_Survaliancecplx formation of misfoled protein_Yos9p_Hrd3p_Hrd1p_Usa1p_Der1p (PAS_chr2-2_0160_ERADL_sec_Ubc6p_Ubc7p_Yos9p_Hrd1p_Hrd3p_Der1p_Usa1p_complex)
   PAS_chr2-2_0160_GPI_G6_M9_misf_G4 => PAS_chr2-2_0160_GPI_G6_M9_misf_G5  (endoplasmic reticulum)

3327. PAS chr2-2 0160 GPI G6 M9 cycle accumulation (PAS_chr2-2_0160_cycle_accumulation)
   PAS_chr2-2_0160_GPI_G6_M9_misf => PAS_chr2-2_0160_GPI_G6_M9_misf2  (endoplasmic reticulum)

3328. PAS chr2-2 0160 GPI G6 M9 cycle accumulation sec acc kar2p complex (PAS_chr2-2_0160_cycle_accumulation_sec_acc_Kar2p_complex)
   120 ATP + 120 H2O + PAS_chr2-2_0160_GPI_G6_M9_misf2 => 120 ADP + 120 Phosphate + 120 H+ + PAS_chr2-2_0160_GPI_G6_M9_misfolding_acc  (endoplasmic reticulum)

3329. PAS_chr2-1_0257_GPI_G6_OG_M1_M9_Survaliancecplx formation of misfoled protein_Yos9p_Hrd3p_Hrd1p_Usa1p_Der1p (PAS_chr2-1_0257_ERADL_sec_Ubc6p_Ubc7p_Yos9p_Hrd1p_Hrd3p_Der1p_Usa1p_complex)
   PAS_chr2-1_0257_GPI_G6_OG_M1_M9_misf_G4 => PAS_chr2-1_0257_GPI_G6_OG_M1_M9_misf_G5  (endoplasmic reticulum)

3330. PAS chr2-1 0257 GPI G6 OG M1 M9 cycle accumulation (PAS_chr2-1_0257_cycle_accumulation)
   PAS_chr2-1_0257_GPI_G6_OG_M1_M9_misf => PAS_chr2-1_0257_GPI_G6_OG_M1_M9_misf2  (endoplasmic reticulum)

3331. PAS chr2-1 0257 GPI G6 OG M1 M9 cycle accumulation sec acc kar2p complex (PAS_chr2-1_0257_cycle_accumulation_sec_acc_Kar2p_complex)
   110 ATP + 110 H2O + PAS_chr2-1_0257_GPI_G6_OG_M1_M9_misf2 => 110 ADP + 110 Phosphate + 110 H+ + PAS_chr2-1_0257_GPI_G6_OG_M1_M9_misfolding_acc  (endoplasmic reticulum)

3332. PAS_chr1-4_0064_GPI_G6_M9_Survaliancecplx formation of misfoled protein_Yos9p_Hrd3p_Hrd1p_Usa1p_Der1p (PAS_chr1-4_0064_ERADL_sec_Ubc6p_Ubc7p_Yos9p_Hrd1p_Hrd3p_Der1p_Usa1p_complex)
   PAS_chr1-4_0064_GPI_G6_M9_misf_G4 => PAS_chr1-4_0064_GPI_G6_M9_misf_G5  (endoplasmic reticulum)

3333. PAS chr1-4 0064 GPI G6 M9 cycle accumulation (PAS_chr1-4_0064_cycle_accumulation)
   PAS_chr1-4_0064_GPI_G6_M9_misf => PAS_chr1-4_0064_GPI_G6_M9_misf2  (endoplasmic reticulum)

3334. PAS chr1-4 0064 GPI G6 M9 cycle accumulation sec acc kar2p complex (PAS_chr1-4_0064_cycle_accumulation_sec_acc_Kar2p_complex)
   130 ATP + 130 H2O + PAS_chr1-4_0064_GPI_G6_M9_misf2 => 130 ADP + 130 Phosphate + 130 H+ + PAS_chr1-4_0064_GPI_G6_M9_misfolding_acc  (endoplasmic reticulum)

3335. PAS chr1-1 0459 GPI G6 sec Ubc6p Ubc7p Hrd1p Hrd3p Der1p complex (PAS_chr1-1_0459_ERADM_sec_Ubc6p_Ubc7p_Hrd1p_Hrd3p_Der1p_complex)
   PAS_chr1-1_0459_GPI_G6_misf_G4 => PAS_chr1-1_0459_GPI_G6_misf_G5  (endoplasmic reticulum)

3336. PAS chr1-1 0459 GPI G6 ERADM2 sec Ubc6p Ubc7p Doa10p complex (PAS_chr1-1_0459_ERADM2_sec_Ubc6p_Ubc7p_Doa10p_complex)
   PAS_chr1-1_0459_GPI_G6_misf_G4 => PAS_chr1-1_0459_GPI_G6_misf_G5  (endoplasmic reticulum)

3337. PAS chr1-1 0459 GPI G6 cycle accumulation (PAS_chr1-1_0459_cycle_accumulation)
   PAS_chr1-1_0459_GPI_G6_misf => PAS_chr1-1_0459_GPI_G6_misf2  (endoplasmic reticulum)

3338. PAS chr1-1 0459 GPI G6 cycle accumulation sec acc kar2p complex (PAS_chr1-1_0459_cycle_accumulation_sec_acc_Kar2p_complex)
   70 ATP + 70 H2O + PAS_chr1-1_0459_GPI_G6_misf2 => 70 ADP + 70 Phosphate + 70 H+ + PAS_chr1-1_0459_GPI_G6_misfolding_acc  (endoplasmic reticulum)

3339. PAS_chr1-1_0459_GPI_G6_COPII_GPI_ERGL1C_sec_Sec12p_Sar1p_Sec23p_Sec24p_Emp24p_Erp1p_Erp2p_Erv25p_Bos1p_Bet1p_complex Pre budding complex forming for GPI-anchored proteins (PAS_chr1-1_0459_COPII_GPI_ERGL1C_sec_Sec12p_Sar1p_Sec23p_Sec24p_Emp24p_Erp1p_Erp2p_Erv25p_Bos1p_Bet1p_complex)
   H2O + GTP + PAS_chr1-1_0459_GPI_G6 => Phosphate + H+ + GDP + PAS_chr1-1_0459_GPI_G6_GPI_G1_COP  (endoplasmic reticulum)

3340. PAS_chr1-1_0459_GPI_G6_COPII_GPI_ERGL1C_sec_Sec12p_Sar1p_Shl23p_Lst1p_Emp24p_Erp1p_Erp2p_Erv25p_Bos1p_Bet1p_complex Pre budding complex forming for GPI-anchored proteins (PAS_chr1-1_0459_COPII_GPI_ERGL1C_sec_Sec12p_Sar1p_Shl23p_Lst1p_Emp24p_Erp1p_Erp2p_Erv25p_Bos1p_Bet1p_complex)
   H2O + GTP + PAS_chr1-1_0459_GPI_G6 => Phosphate + H+ + GDP + PAS_chr1-1_0459_GPI_G6_GPI_G1_COP  (endoplasmic reticulum)

3341. PAS_chr1-3_0226_GPI_G6_M9_Survaliancecplx formation of misfoled protein_Yos9p_Hrd3p_Hrd1p_Usa1p_Der1p (PAS_chr1-3_0226_ERADL_sec_Ubc6p_Ubc7p_Yos9p_Hrd1p_Hrd3p_Der1p_Usa1p_complex)
   PAS_chr1-3_0226_GPI_G6_M9_misf_G4 => PAS_chr1-3_0226_GPI_G6_M9_misf_G5  (endoplasmic reticulum)

3342. PAS chr1-3 0226 GPI G6 M9 cycle accumulation (PAS_chr1-3_0226_cycle_accumulation)
   PAS_chr1-3_0226_GPI_G6_M9_misf => PAS_chr1-3_0226_GPI_G6_M9_misf2  (endoplasmic reticulum)

3343. PAS chr1-3 0226 GPI G6 M9 cycle accumulation sec acc kar2p complex (PAS_chr1-3_0226_cycle_accumulation_sec_acc_Kar2p_complex)
   130 ATP + 130 H2O + PAS_chr1-3_0226_GPI_G6_M9_misf2 => 130 ADP + 130 Phosphate + 130 H+ + PAS_chr1-3_0226_GPI_G6_M9_misfolding_acc  (endoplasmic reticulum)

3344. PAS_chr1-4_0064_GPI_the luminal part of the protein is attached to a GPI anchor via a phosphoethanolaminethe luminal part of the protein is attached to a GPI anchor via a phosphoethanolamine_GPIR_complex (PAS_chr1-4_0064_GPIRI_sec_GPIR_complex)
   6-O-2-O-((2-aminoethyl)phosphoryl)-alpha-D-mannosyl-(1-2)-{alpha-D-mannosyl-2-O-((2-aminoethyl)phosphoryl)-(1-2)-alpha-D-mannosyl-(1-6)-2-O-((2-aminoethyl)phosphoryl)-alpha-D-mannosyl-(1-4)-alpha-D-glucosaminyl}-O-acyl-1-phosphatidyl-1D-myo-inositol + PAS_chr1-4_0064 => H2O + PAS_chr1-4_0064_GPI_G1  (endoplasmic reticulum)

3345. PAS_chr1-4_0064_GPI_removes the acyl chain from the inositol_Bst1p (PAS_chr1-4_0064_GPIRII_sec_Bst1p_complex)
   PAS_chr1-4_0064_GPI_G1 => hdca + PAS_chr1-4_0064_GPI_G2  (endoplasmic reticulum)

3346. PAS_chr1-4_0064_GPI_removal of the unsaturated acyl chain at the sn-2 position of diacylglycerol to form lyso-GPI_Per1p (PAS_chr1-4_0064_GPIRIII_sec_Per1p_complex)
   H2O + PAS_chr1-4_0064_GPI_G2 => ocdcea + PAS_chr1-4_0064_GPI_G3  (endoplasmic reticulum)

3347. PAS_chr1-4_0064_GPI_C26 saturated acyl chain is transferred to the sn-2 position_Gup1p (PAS_chr1-4_0064_GPIRIV_sec_Gup1p_complex)
   Hexacosanoyl-CoA + PAS_chr1-4_0064_GPI_G3 => H+ + CoA + PAS_chr1-4_0064_GPI_G4  (endoplasmic reticulum)

3348. PAS_chr1-4_0064_GPI_the lipid moiety is further changed to ceramide consisting of PHS with a hydroxy-C26 fatty acid_Cwh43p_Las21p_Mcd4p_complex (PAS_chr1-4_0064_GPIRV_sec_Cwh43p_Las21p_Mcd4p_complex)
   Ceramide 3 Phytosphingosinen C260OH C44H89NO5 + PAS_chr1-4_0064_GPI_G4 => 1,2-Diacylglycerol, yeast-specific + PAS_chr1-4_0064_GPI_G5  (endoplasmic reticulum)

3349. PAS_chr1-4_0064_GPI_removes a PEtN on the second mannose_Ted1p (PAS_chr1-4_0064_GPIRVI_sec_Ted1p_complex)
   H2O + PAS_chr1-4_0064_GPI_G5 => ethamp + PAS_chr1-4_0064_GPI_G6  (endoplasmic reticulum)

3350. PAS_chr2-1_0257_GPI_the luminal part of the protein is attached to a GPI anchor via a phosphoethanolaminethe luminal part of the protein is attached to a GPI anchor via a phosphoethanolamine_GPIR_complex (PAS_chr2-1_0257_GPIRI_sec_GPIR_complex)
   6-O-2-O-((2-aminoethyl)phosphoryl)-alpha-D-mannosyl-(1-2)-{alpha-D-mannosyl-2-O-((2-aminoethyl)phosphoryl)-(1-2)-alpha-D-mannosyl-(1-6)-2-O-((2-aminoethyl)phosphoryl)-alpha-D-mannosyl-(1-4)-alpha-D-glucosaminyl}-O-acyl-1-phosphatidyl-1D-myo-inositol + PAS_chr2-1_0257 => H2O + PAS_chr2-1_0257_GPI_G1  (endoplasmic reticulum)

3351. PAS_chr2-1_0257_GPI_removes the acyl chain from the inositol_Bst1p (PAS_chr2-1_0257_GPIRII_sec_Bst1p_complex)
   PAS_chr2-1_0257_GPI_G1 => hdca + PAS_chr2-1_0257_GPI_G2  (endoplasmic reticulum)

3352. PAS_chr2-1_0257_GPI_removal of the unsaturated acyl chain at the sn-2 position of diacylglycerol to form lyso-GPI_Per1p (PAS_chr2-1_0257_GPIRIII_sec_Per1p_complex)
   H2O + PAS_chr2-1_0257_GPI_G2 => ocdcea + PAS_chr2-1_0257_GPI_G3  (endoplasmic reticulum)

3353. PAS_chr2-1_0257_GPI_C26 saturated acyl chain is transferred to the sn-2 position_Gup1p (PAS_chr2-1_0257_GPIRIV_sec_Gup1p_complex)
   Hexacosanoyl-CoA + PAS_chr2-1_0257_GPI_G3 => H+ + CoA + PAS_chr2-1_0257_GPI_G4  (endoplasmic reticulum)

3354. PAS_chr2-1_0257_GPI_the lipid moiety is further changed to ceramide consisting of PHS with a hydroxy-C26 fatty acid_Cwh43p_Las21p_Mcd4p_complex (PAS_chr2-1_0257_GPIRV_sec_Cwh43p_Las21p_Mcd4p_complex)
   Ceramide 3 Phytosphingosinen C260OH C44H89NO5 + PAS_chr2-1_0257_GPI_G4 => 1,2-Diacylglycerol, yeast-specific + PAS_chr2-1_0257_GPI_G5  (endoplasmic reticulum)

3355. PAS_chr2-1_0257_GPI_removes a PEtN on the second mannose_Ted1p (PAS_chr2-1_0257_GPIRVI_sec_Ted1p_complex)
   H2O + PAS_chr2-1_0257_GPI_G5 => ethamp + PAS_chr2-1_0257_GPI_G6  (endoplasmic reticulum)

3356. PAS_chr2-2_0160_GPI_the luminal part of the protein is attached to a GPI anchor via a phosphoethanolaminethe luminal part of the protein is attached to a GPI anchor via a phosphoethanolamine_GPIR_complex (PAS_chr2-2_0160_GPIRI_sec_GPIR_complex)
   6-O-2-O-((2-aminoethyl)phosphoryl)-alpha-D-mannosyl-(1-2)-{alpha-D-mannosyl-2-O-((2-aminoethyl)phosphoryl)-(1-2)-alpha-D-mannosyl-(1-6)-2-O-((2-aminoethyl)phosphoryl)-alpha-D-mannosyl-(1-4)-alpha-D-glucosaminyl}-O-acyl-1-phosphatidyl-1D-myo-inositol + PAS_chr2-2_0160 => H2O + PAS_chr2-2_0160_GPI_G1  (endoplasmic reticulum)

3357. PAS_chr2-2_0160_GPI_removes the acyl chain from the inositol_Bst1p (PAS_chr2-2_0160_GPIRII_sec_Bst1p_complex)
   PAS_chr2-2_0160_GPI_G1 => hdca + PAS_chr2-2_0160_GPI_G2  (endoplasmic reticulum)

3358. PAS_chr2-2_0160_GPI_removal of the unsaturated acyl chain at the sn-2 position of diacylglycerol to form lyso-GPI_Per1p (PAS_chr2-2_0160_GPIRIII_sec_Per1p_complex)
   H2O + PAS_chr2-2_0160_GPI_G2 => ocdcea + PAS_chr2-2_0160_GPI_G3  (endoplasmic reticulum)

3359. PAS_chr2-2_0160_GPI_C26 saturated acyl chain is transferred to the sn-2 position_Gup1p (PAS_chr2-2_0160_GPIRIV_sec_Gup1p_complex)
   Hexacosanoyl-CoA + PAS_chr2-2_0160_GPI_G3 => H+ + CoA + PAS_chr2-2_0160_GPI_G4  (endoplasmic reticulum)

3360. PAS_chr2-2_0160_GPI_the lipid moiety is further changed to ceramide consisting of PHS with a hydroxy-C26 fatty acid_Cwh43p_Las21p_Mcd4p_complex (PAS_chr2-2_0160_GPIRV_sec_Cwh43p_Las21p_Mcd4p_complex)
   Ceramide 3 Phytosphingosinen C260OH C44H89NO5 + PAS_chr2-2_0160_GPI_G4 => 1,2-Diacylglycerol, yeast-specific + PAS_chr2-2_0160_GPI_G5  (endoplasmic reticulum)

3361. PAS_chr2-2_0160_GPI_removes a PEtN on the second mannose_Ted1p (PAS_chr2-2_0160_GPIRVI_sec_Ted1p_complex)
   H2O + PAS_chr2-2_0160_GPI_G5 => ethamp + PAS_chr2-2_0160_GPI_G6  (endoplasmic reticulum)

3362. PAS_chr2-2_0346_GPI_the luminal part of the protein is attached to a GPI anchor via a phosphoethanolaminethe luminal part of the protein is attached to a GPI anchor via a phosphoethanolamine_GPIR_complex (PAS_chr2-2_0346_GPIRI_sec_GPIR_complex)
   6-O-2-O-((2-aminoethyl)phosphoryl)-alpha-D-mannosyl-(1-2)-{alpha-D-mannosyl-2-O-((2-aminoethyl)phosphoryl)-(1-2)-alpha-D-mannosyl-(1-6)-2-O-((2-aminoethyl)phosphoryl)-alpha-D-mannosyl-(1-4)-alpha-D-glucosaminyl}-O-acyl-1-phosphatidyl-1D-myo-inositol + PAS_chr2-2_0346 => H2O + PAS_chr2-2_0346_GPI_G1  (endoplasmic reticulum)

3363. PAS_chr2-2_0346_GPI_removes the acyl chain from the inositol_Bst1p (PAS_chr2-2_0346_GPIRII_sec_Bst1p_complex)
   PAS_chr2-2_0346_GPI_G1 => hdca + PAS_chr2-2_0346_GPI_G2  (endoplasmic reticulum)

3364. PAS_chr2-2_0346_GPI_removal of the unsaturated acyl chain at the sn-2 position of diacylglycerol to form lyso-GPI_Per1p (PAS_chr2-2_0346_GPIRIII_sec_Per1p_complex)
   H2O + PAS_chr2-2_0346_GPI_G2 => ocdcea + PAS_chr2-2_0346_GPI_G3  (endoplasmic reticulum)

3365. PAS_chr2-2_0346_GPI_C26 saturated acyl chain is transferred to the sn-2 position_Gup1p (PAS_chr2-2_0346_GPIRIV_sec_Gup1p_complex)
   Hexacosanoyl-CoA + PAS_chr2-2_0346_GPI_G3 => H+ + CoA + PAS_chr2-2_0346_GPI_G4  (endoplasmic reticulum)

3366. PAS_chr2-2_0346_GPI_the lipid moiety is further changed to ceramide consisting of PHS with a hydroxy-C26 fatty acid_Cwh43p_Las21p_Mcd4p_complex (PAS_chr2-2_0346_GPIRV_sec_Cwh43p_Las21p_Mcd4p_complex)
   Ceramide 3 Phytosphingosinen C260OH C44H89NO5 + PAS_chr2-2_0346_GPI_G4 => 1,2-Diacylglycerol, yeast-specific + PAS_chr2-2_0346_GPI_G5  (endoplasmic reticulum)

3367. PAS_chr2-2_0346_GPI_removes a PEtN on the second mannose_Ted1p (PAS_chr2-2_0346_GPIRVI_sec_Ted1p_complex)
   H2O + PAS_chr2-2_0346_GPI_G5 => ethamp + PAS_chr2-2_0346_GPI_G6  (endoplasmic reticulum)

3368. PAS_chr3_0291_GPI_the luminal part of the protein is attached to a GPI anchor via a phosphoethanolaminethe luminal part of the protein is attached to a GPI anchor via a phosphoethanolamine_GPIR_complex (PAS_chr3_0291_GPIRI_sec_GPIR_complex)
   6-O-2-O-((2-aminoethyl)phosphoryl)-alpha-D-mannosyl-(1-2)-{alpha-D-mannosyl-2-O-((2-aminoethyl)phosphoryl)-(1-2)-alpha-D-mannosyl-(1-6)-2-O-((2-aminoethyl)phosphoryl)-alpha-D-mannosyl-(1-4)-alpha-D-glucosaminyl}-O-acyl-1-phosphatidyl-1D-myo-inositol + PAS_chr3_0291 => H2O + PAS_chr3_0291_GPI_G1  (endoplasmic reticulum)

3369. PAS_chr3_0291_GPI_removes the acyl chain from the inositol_Bst1p (PAS_chr3_0291_GPIRII_sec_Bst1p_complex)
   PAS_chr3_0291_GPI_G1 => hdca + PAS_chr3_0291_GPI_G2  (endoplasmic reticulum)

3370. PAS_chr3_0291_GPI_removal of the unsaturated acyl chain at the sn-2 position of diacylglycerol to form lyso-GPI_Per1p (PAS_chr3_0291_GPIRIII_sec_Per1p_complex)
   H2O + PAS_chr3_0291_GPI_G2 => ocdcea + PAS_chr3_0291_GPI_G3  (endoplasmic reticulum)

3371. PAS_chr3_0291_GPI_C26 saturated acyl chain is transferred to the sn-2 position_Gup1p (PAS_chr3_0291_GPIRIV_sec_Gup1p_complex)
   Hexacosanoyl-CoA + PAS_chr3_0291_GPI_G3 => H+ + CoA + PAS_chr3_0291_GPI_G4  (endoplasmic reticulum)

3372. PAS_chr3_0291_GPI_the lipid moiety is further changed to ceramide consisting of PHS with a hydroxy-C26 fatty acid_Cwh43p_Las21p_Mcd4p_complex (PAS_chr3_0291_GPIRV_sec_Cwh43p_Las21p_Mcd4p_complex)
   Ceramide 3 Phytosphingosinen C260OH C44H89NO5 + PAS_chr3_0291_GPI_G4 => 1,2-Diacylglycerol, yeast-specific + PAS_chr3_0291_GPI_G5  (endoplasmic reticulum)

3373. PAS_chr3_0291_GPI_removes a PEtN on the second mannose_Ted1p (PAS_chr3_0291_GPIRVI_sec_Ted1p_complex)
   H2O + PAS_chr3_0291_GPI_G5 => ethamp + PAS_chr3_0291_GPI_G6  (endoplasmic reticulum)

3374. PAS_chr3_0306_GPI_the luminal part of the protein is attached to a GPI anchor via a phosphoethanolaminethe luminal part of the protein is attached to a GPI anchor via a phosphoethanolamine_GPIR_complex (PAS_chr3_0306_GPIRI_sec_GPIR_complex)
   6-O-2-O-((2-aminoethyl)phosphoryl)-alpha-D-mannosyl-(1-2)-{alpha-D-mannosyl-2-O-((2-aminoethyl)phosphoryl)-(1-2)-alpha-D-mannosyl-(1-6)-2-O-((2-aminoethyl)phosphoryl)-alpha-D-mannosyl-(1-4)-alpha-D-glucosaminyl}-O-acyl-1-phosphatidyl-1D-myo-inositol + PAS_chr3_0306 => H2O + PAS_chr3_0306_GPI_G1  (endoplasmic reticulum)

3375. PAS_chr3_0306_GPI_removes the acyl chain from the inositol_Bst1p (PAS_chr3_0306_GPIRII_sec_Bst1p_complex)
   PAS_chr3_0306_GPI_G1 => hdca + PAS_chr3_0306_GPI_G2  (endoplasmic reticulum)

3376. PAS_chr3_0306_GPI_removal of the unsaturated acyl chain at the sn-2 position of diacylglycerol to form lyso-GPI_Per1p (PAS_chr3_0306_GPIRIII_sec_Per1p_complex)
   H2O + PAS_chr3_0306_GPI_G2 => ocdcea + PAS_chr3_0306_GPI_G3  (endoplasmic reticulum)

3377. PAS_chr3_0306_GPI_C26 saturated acyl chain is transferred to the sn-2 position_Gup1p (PAS_chr3_0306_GPIRIV_sec_Gup1p_complex)
   Hexacosanoyl-CoA + PAS_chr3_0306_GPI_G3 => H+ + CoA + PAS_chr3_0306_GPI_G4  (endoplasmic reticulum)

3378. PAS_chr3_0306_GPI_the lipid moiety is further changed to ceramide consisting of PHS with a hydroxy-C26 fatty acid_Cwh43p_Las21p_Mcd4p_complex (PAS_chr3_0306_GPIRV_sec_Cwh43p_Las21p_Mcd4p_complex)
   Ceramide 3 Phytosphingosinen C260OH C44H89NO5 + PAS_chr3_0306_GPI_G4 => 1,2-Diacylglycerol, yeast-specific + PAS_chr3_0306_GPI_G5  (endoplasmic reticulum)

3379. PAS_chr3_0306_GPI_removes a PEtN on the second mannose_Ted1p (PAS_chr3_0306_GPIRVI_sec_Ted1p_complex)
   H2O + PAS_chr3_0306_GPI_G5 => ethamp + PAS_chr3_0306_GPI_G6  (endoplasmic reticulum)

3380. PAS_chr3_0369_GPI_the luminal part of the protein is attached to a GPI anchor via a phosphoethanolaminethe luminal part of the protein is attached to a GPI anchor via a phosphoethanolamine_GPIR_complex (PAS_chr3_0369_GPIRI_sec_GPIR_complex)
   6-O-2-O-((2-aminoethyl)phosphoryl)-alpha-D-mannosyl-(1-2)-{alpha-D-mannosyl-2-O-((2-aminoethyl)phosphoryl)-(1-2)-alpha-D-mannosyl-(1-6)-2-O-((2-aminoethyl)phosphoryl)-alpha-D-mannosyl-(1-4)-alpha-D-glucosaminyl}-O-acyl-1-phosphatidyl-1D-myo-inositol + PAS_chr3_0369 => H2O + PAS_chr3_0369_GPI_G1  (endoplasmic reticulum)

3381. PAS_chr3_0369_GPI_removes the acyl chain from the inositol_Bst1p (PAS_chr3_0369_GPIRII_sec_Bst1p_complex)
   PAS_chr3_0369_GPI_G1 => hdca + PAS_chr3_0369_GPI_G2  (endoplasmic reticulum)

3382. PAS_chr3_0369_GPI_removal of the unsaturated acyl chain at the sn-2 position of diacylglycerol to form lyso-GPI_Per1p (PAS_chr3_0369_GPIRIII_sec_Per1p_complex)
   H2O + PAS_chr3_0369_GPI_G2 => ocdcea + PAS_chr3_0369_GPI_G3  (endoplasmic reticulum)

3383. PAS_chr3_0369_GPI_C26 saturated acyl chain is transferred to the sn-2 position_Gup1p (PAS_chr3_0369_GPIRIV_sec_Gup1p_complex)
   Hexacosanoyl-CoA + PAS_chr3_0369_GPI_G3 => H+ + CoA + PAS_chr3_0369_GPI_G4  (endoplasmic reticulum)

3384. PAS_chr3_0369_GPI_the lipid moiety is further changed to ceramide consisting of PHS with a hydroxy-C26 fatty acid_Cwh43p_Las21p_Mcd4p_complex (PAS_chr3_0369_GPIRV_sec_Cwh43p_Las21p_Mcd4p_complex)
   Ceramide 3 Phytosphingosinen C260OH C44H89NO5 + PAS_chr3_0369_GPI_G4 => 1,2-Diacylglycerol, yeast-specific + PAS_chr3_0369_GPI_G5  (endoplasmic reticulum)

3385. PAS_chr3_0369_GPI_removes a PEtN on the second mannose_Ted1p (PAS_chr3_0369_GPIRVI_sec_Ted1p_complex)
   H2O + PAS_chr3_0369_GPI_G5 => ethamp + PAS_chr3_0369_GPI_G6  (endoplasmic reticulum)

3386. PAS_chr3_0467_GPI_the luminal part of the protein is attached to a GPI anchor via a phosphoethanolaminethe luminal part of the protein is attached to a GPI anchor via a phosphoethanolamine_GPIR_complex (PAS_chr3_0467_GPIRI_sec_GPIR_complex)
   6-O-2-O-((2-aminoethyl)phosphoryl)-alpha-D-mannosyl-(1-2)-{alpha-D-mannosyl-2-O-((2-aminoethyl)phosphoryl)-(1-2)-alpha-D-mannosyl-(1-6)-2-O-((2-aminoethyl)phosphoryl)-alpha-D-mannosyl-(1-4)-alpha-D-glucosaminyl}-O-acyl-1-phosphatidyl-1D-myo-inositol + PAS_chr3_0467 => H2O + PAS_chr3_0467_GPI_G1  (endoplasmic reticulum)

3387. PAS_chr3_0467_GPI_removes the acyl chain from the inositol_Bst1p (PAS_chr3_0467_GPIRII_sec_Bst1p_complex)
   PAS_chr3_0467_GPI_G1 => hdca + PAS_chr3_0467_GPI_G2  (endoplasmic reticulum)

3388. PAS_chr3_0467_GPI_removal of the unsaturated acyl chain at the sn-2 position of diacylglycerol to form lyso-GPI_Per1p (PAS_chr3_0467_GPIRIII_sec_Per1p_complex)
   H2O + PAS_chr3_0467_GPI_G2 => ocdcea + PAS_chr3_0467_GPI_G3  (endoplasmic reticulum)

3389. PAS_chr3_0467_GPI_C26 saturated acyl chain is transferred to the sn-2 position_Gup1p (PAS_chr3_0467_GPIRIV_sec_Gup1p_complex)
   Hexacosanoyl-CoA + PAS_chr3_0467_GPI_G3 => H+ + CoA + PAS_chr3_0467_GPI_G4  (endoplasmic reticulum)

3390. PAS_chr3_0467_GPI_the lipid moiety is further changed to ceramide consisting of PHS with a hydroxy-C26 fatty acid_Cwh43p_Las21p_Mcd4p_complex (PAS_chr3_0467_GPIRV_sec_Cwh43p_Las21p_Mcd4p_complex)
   Ceramide 3 Phytosphingosinen C260OH C44H89NO5 + PAS_chr3_0467_GPI_G4 => 1,2-Diacylglycerol, yeast-specific + PAS_chr3_0467_GPI_G5  (endoplasmic reticulum)

3391. PAS_chr3_0467_GPI_removes a PEtN on the second mannose_Ted1p (PAS_chr3_0467_GPIRVI_sec_Ted1p_complex)
   H2O + PAS_chr3_0467_GPI_G5 => ethamp + PAS_chr3_0467_GPI_G6  (endoplasmic reticulum)

3392. PAS_chr3_1236_GPI_the luminal part of the protein is attached to a GPI anchor via a phosphoethanolaminethe luminal part of the protein is attached to a GPI anchor via a phosphoethanolamine_GPIR_complex (PAS_chr3_1236_GPIRI_sec_GPIR_complex)
   6-O-2-O-((2-aminoethyl)phosphoryl)-alpha-D-mannosyl-(1-2)-{alpha-D-mannosyl-2-O-((2-aminoethyl)phosphoryl)-(1-2)-alpha-D-mannosyl-(1-6)-2-O-((2-aminoethyl)phosphoryl)-alpha-D-mannosyl-(1-4)-alpha-D-glucosaminyl}-O-acyl-1-phosphatidyl-1D-myo-inositol + PAS_chr3_1236 => H2O + PAS_chr3_1236_GPI_G1  (endoplasmic reticulum)

3393. PAS_chr3_1236_GPI_removes the acyl chain from the inositol_Bst1p (PAS_chr3_1236_GPIRII_sec_Bst1p_complex)
   PAS_chr3_1236_GPI_G1 => hdca + PAS_chr3_1236_GPI_G2  (endoplasmic reticulum)

3394. PAS_chr3_1236_GPI_removal of the unsaturated acyl chain at the sn-2 position of diacylglycerol to form lyso-GPI_Per1p (PAS_chr3_1236_GPIRIII_sec_Per1p_complex)
   H2O + PAS_chr3_1236_GPI_G2 => ocdcea + PAS_chr3_1236_GPI_G3  (endoplasmic reticulum)

3395. PAS_chr3_1236_GPI_C26 saturated acyl chain is transferred to the sn-2 position_Gup1p (PAS_chr3_1236_GPIRIV_sec_Gup1p_complex)
   Hexacosanoyl-CoA + PAS_chr3_1236_GPI_G3 => H+ + CoA + PAS_chr3_1236_GPI_G4  (endoplasmic reticulum)

3396. PAS_chr3_1236_GPI_the lipid moiety is further changed to ceramide consisting of PHS with a hydroxy-C26 fatty acid_Cwh43p_Las21p_Mcd4p_complex (PAS_chr3_1236_GPIRV_sec_Cwh43p_Las21p_Mcd4p_complex)
   Ceramide 3 Phytosphingosinen C260OH C44H89NO5 + PAS_chr3_1236_GPI_G4 => 1,2-Diacylglycerol, yeast-specific + PAS_chr3_1236_GPI_G5  (endoplasmic reticulum)

3397. PAS_chr3_1236_GPI_removes a PEtN on the second mannose_Ted1p (PAS_chr3_1236_GPIRVI_sec_Ted1p_complex)
   H2O + PAS_chr3_1236_GPI_G5 => ethamp + PAS_chr3_1236_GPI_G6  (endoplasmic reticulum)

3398. PAS_chr4_0153_GPI_the luminal part of the protein is attached to a GPI anchor via a phosphoethanolaminethe luminal part of the protein is attached to a GPI anchor via a phosphoethanolamine_GPIR_complex (PAS_chr4_0153_GPIRI_sec_GPIR_complex)
   6-O-2-O-((2-aminoethyl)phosphoryl)-alpha-D-mannosyl-(1-2)-{alpha-D-mannosyl-2-O-((2-aminoethyl)phosphoryl)-(1-2)-alpha-D-mannosyl-(1-6)-2-O-((2-aminoethyl)phosphoryl)-alpha-D-mannosyl-(1-4)-alpha-D-glucosaminyl}-O-acyl-1-phosphatidyl-1D-myo-inositol + PAS_chr4_0153 => H2O + PAS_chr4_0153_GPI_G1  (endoplasmic reticulum)

3399. PAS_chr4_0153_GPI_removes the acyl chain from the inositol_Bst1p (PAS_chr4_0153_GPIRII_sec_Bst1p_complex)
   PAS_chr4_0153_GPI_G1 => hdca + PAS_chr4_0153_GPI_G2  (endoplasmic reticulum)

3400. PAS_chr4_0153_GPI_removal of the unsaturated acyl chain at the sn-2 position of diacylglycerol to form lyso-GPI_Per1p (PAS_chr4_0153_GPIRIII_sec_Per1p_complex)
   H2O + PAS_chr4_0153_GPI_G2 => ocdcea + PAS_chr4_0153_GPI_G3  (endoplasmic reticulum)

3401. PAS_chr4_0153_GPI_C26 saturated acyl chain is transferred to the sn-2 position_Gup1p (PAS_chr4_0153_GPIRIV_sec_Gup1p_complex)
   Hexacosanoyl-CoA + PAS_chr4_0153_GPI_G3 => H+ + CoA + PAS_chr4_0153_GPI_G4  (endoplasmic reticulum)

3402. PAS_chr4_0153_GPI_the lipid moiety is further changed to ceramide consisting of PHS with a hydroxy-C26 fatty acid_Cwh43p_Las21p_Mcd4p_complex (PAS_chr4_0153_GPIRV_sec_Cwh43p_Las21p_Mcd4p_complex)
   Ceramide 3 Phytosphingosinen C260OH C44H89NO5 + PAS_chr4_0153_GPI_G4 => 1,2-Diacylglycerol, yeast-specific + PAS_chr4_0153_GPI_G5  (endoplasmic reticulum)

3403. PAS_chr4_0153_GPI_removes a PEtN on the second mannose_Ted1p (PAS_chr4_0153_GPIRVI_sec_Ted1p_complex)
   H2O + PAS_chr4_0153_GPI_G5 => ethamp + PAS_chr4_0153_GPI_G6  (endoplasmic reticulum)

3404. PAS_chr4_0610_GPI_the luminal part of the protein is attached to a GPI anchor via a phosphoethanolaminethe luminal part of the protein is attached to a GPI anchor via a phosphoethanolamine_GPIR_complex (PAS_chr4_0610_GPIRI_sec_GPIR_complex)
   6-O-2-O-((2-aminoethyl)phosphoryl)-alpha-D-mannosyl-(1-2)-{alpha-D-mannosyl-2-O-((2-aminoethyl)phosphoryl)-(1-2)-alpha-D-mannosyl-(1-6)-2-O-((2-aminoethyl)phosphoryl)-alpha-D-mannosyl-(1-4)-alpha-D-glucosaminyl}-O-acyl-1-phosphatidyl-1D-myo-inositol + PAS_chr4_0610 => H2O + PAS_chr4_0610_GPI_G1  (endoplasmic reticulum)

3405. PAS_chr4_0610_GPI_removes the acyl chain from the inositol_Bst1p (PAS_chr4_0610_GPIRII_sec_Bst1p_complex)
   PAS_chr4_0610_GPI_G1 => hdca + PAS_chr4_0610_GPI_G2  (endoplasmic reticulum)

3406. PAS_chr4_0610_GPI_removal of the unsaturated acyl chain at the sn-2 position of diacylglycerol to form lyso-GPI_Per1p (PAS_chr4_0610_GPIRIII_sec_Per1p_complex)
   H2O + PAS_chr4_0610_GPI_G2 => ocdcea + PAS_chr4_0610_GPI_G3  (endoplasmic reticulum)